One subsystem of AGORA2 Enterococcus faecalis ERV103, a genome-scale metabolic model of Enterococcus faecalis ERV103, version 2.01: 19 reactions and 30 genes.

reaction | equation | compartment | EC | gene rule | PMID
Methyltransferase | 5 Methyltetrahydropteroyltri L glutamate + S-Adenosyl-L-homocysteine + H+ <=> S-Adenosyl-L-methionine + Tetrahydropteroyltri L glutamate | cytosol | 2.1.1.- | WP_002383670.1 | -
S-adenosyl-L-methionine:S-adenosyl-L-methionine 3-amino-3-carboxypropyltransferase | 3 S-Adenosyl-L-methionine <=> 3 5-Methylthioadenosine + 4 H+ + Nicotianamine | cytosol | - | WP_002383912.1 or HMPREF1328_RS07235 | -
Adenosylhomocysteinase | S-Adenosyl-L-homocysteine + H2O <=> Adenosine + L-homocysteine | cytosol | 3.3.1.1 | HMPREF1328_RS09915 or WP_002383189.1 | -
Cystathionine Beta-Synthase | L-homocysteine + L-serine => L-cystathionine + H2O | cytosol | 4.2.1.22 | 1134785.3.287_8.peg or 1134785.3.709_5.peg | -
Cystathionine G-Lyase | L-cystathionine + H2O => 2-Oxobutanoate + L-cysteine + Ammonium | cytosol | 4.4.1.1 | HMPREF1328_RS05125 | -
O-succinylhomoserine lyase (elimination), reversible | H2O + O-Succinyl-L-homoserine <=> 2-Oxobutanoate + H+ + Ammonium + Succinate | cytosol | 4.2.99.9 | WP_002416015.1 | -
O-succinylhomoserine lyase reversible | L-cysteine + O-Succinyl-L-homoserine <=> L-cystathionine + H+ + Succinate | cytosol | 4.2.99.9 | WP_002416015.1 | -
cystathionine b-lyase | L-cystathionine + H2O => L-homocysteine + Ammonium + Pyruvate | cytosol | 4.4.1.8 | 1134785.3.1429_18.peg | -
3-sulfolactate bisulfite-lyase | 3-Sulfolactate <=> H+ + Pyruvate + Sulfite | cytosol | - | HMPREF1328_RS15300 or WP_002358003.1 | -
cysteine synthase (Thiosulfate) | O-Acetyl-L-serine + Reduced thioredoxin + thiosulfate(2-) <=> Acetate + L-cysteine + H+ + Sulfite + Oxidized thioredoxin | cytosol | 2.5.1.47 | HMPREF1328_RS07235 or WP_002383912.1 | -
Cysteine Desulfhydrase | L-cysteine + H2O => Hydrogen sulfide + Ammonium + Pyruvate | cytosol | 4.4.1.1 | HMPREF1328_RS05125 or (HMPREF1328_RS03675 or HMPREF1328_RS10900 or WP_010773431.1) | -
cysteine synthase | O-Acetyl-L-serine + Hydrogen sulfide => Acetate + L-cysteine + H+ | cytosol | 2.5.1.47 | 1134785.3.287_8.peg or 1134785.3.709_5.peg | -
L-methionine-S-oxide reductase, reversible | L-Methionine Sulfoxide + Reduced thioredoxin <=> H2O + L-methionine + Oxidized thioredoxin | cytosol | 1.8.4.13, 1.8.4.14 | HMPREF1328_RS06780 | -
Methionine Adenosyltransferase | ATP + H2O + L-methionine => S-Adenosyl-L-methionine + phosphate + Diphosphate | cytosol | 2.5.1.6 | HMPREF1328_RS13715 | -
S-adenosylhomocysteine nucleosidase reversible | S-Adenosyl-L-homocysteine + H2O <=> Adenine + S-Ribosyl-L-homocysteine | cytosol | 3.2.2.9 | HMPREF1328_RS12140 and HMPREF1328_RS12140 | -
S-ribosylhomocysteine cleavage enzyme | S-Ribosyl-L-homocysteine => 4,5-dihydroxy-2,3-pentanedione + L-homocysteine | cytosol | 4.4.1.21 | WP_002357960.1 or HMPREF1328_RS15500 | -
3-Mercaptolactate:NAD+ Oxidoreductase | 3-Mercaptolactate + NAD+ <=> H+ + 3-mercaptopyruvate + NADH | cytosol | 1.1.1.27 | HMPREF1328_RS09640 or WP_002355458.1 or WP_002356251.1 or HMPREF1328_RS17565 | -
Serine acetyltransferase (EC 2.3.1.30) | Acetyl-CoA + L-serine => O-Acetyl-L-serine + CoA | cytosol | 2.3.1.30 | 1134785.3.2291_3.peg or 1134785.3.2541_1.peg | -
L-Serine Ammonia-Lyase Ec:4.3.1.17 | L-serine => Ammonium + Pyruvate | cytosol | 4.3.1.17 | (HMPREF1328_RS16770 or HMPREF1328_RS09560) and (HMPREF1328_RS09565 or HMPREF1328_RS16765) | -

Subsystem: Methionine and cysteine metabolism